Path2Models BMID000000141659: Peptidoglycan biosynthesis
Organism: Pseudoxanthomonas suwonensis (strain 11-1)
14 reactions and 10 genes.
The model assigns no subsystems; reactions are grouped by the KEGG pathway of their KEGG reaction, so a group may be only a fragment of its pathway. Arrows are two-way because the pipeline did not curate directions.

reaction | equation | compartment | EC | gene rule | PMID
MNXR5251_i: UDP-N-acetylmuramoyl-L-alanyl-D-glutamyl-meso-2,6-diaminoheptanedioate:D-alanyl-D-alanine ligase(ADP-forming) | H(+) + UDP-N-acetylmuramoyl-L-alanyl-D-glutamyl-6-carboxy-L-lysyl-D-alanyl-D-alanine + ADP + phosphate ⇌ UDP-N-acetylmuramoyl-L-alanyl-D-gamma-glutamyl-meso-2,6-diaminoheptanedioate(4-) + ATP + D-alanyl-D-alanine | intracellular | 6.3.2.10, 6.3.2.15 | Psesu_0636 | -
MNXR614_i: D-alanine:D-alanine ligase (ADP-forming) | H(+) + D-alanyl-D-alanine + ADP + phosphate ⇌ 2 D-alanine zwitterion + ATP | intracellular | 6.3.2.4 | Psesu_0641 | -
MNXR56012_i: UDP-N-acetylmuramoyl-L-alanyl-D-glutamyl-L-lysine:alanyl-D-alanine ligase (ADP-forming) | H(+) + ADP + UDP-N-acetyl-alpha-D-muramoyl-L-alanyl-gamma-D-glutamyl-L-lysyl-D-alanyl-D-alanine + phosphate ⇌ ATP + D-alanyl-D-alanine + UDP-N-acetylmuramoyl-L-alanyl-D-gamma-glutamyl-L-lysine(3-) | intracellular | 6.3.2.10 | Psesu_0636 | -
MNXR5186_i: UDP-N-acetylmuramoyl-L-alanyl-D-glutamate:(L)-meso-2,6-diaminoheptanedioate gamma-ligase (ADP-forming) | H(+) + UDP-N-acetylmuramoyl-L-alanyl-D-gamma-glutamyl-meso-2,6-diaminoheptanedioate(4-) + ADP + phosphate ⇌ ATP + meso-2,6-diaminopimelic acid dizwitterion + UDP-N-acetylmuramoyl-L-alanyl-D-glutamate(4-) | intracellular | 6.3.2.13 | Psesu_0635 | -
MNXR5205_i: UDP-N-acetylmuramoyl-L-alanine:D-glutamate ligase(ADP-forming) | H(+) + ADP + phosphate + UDP-N-acetylmuramoyl-L-alanyl-D-glutamate(4-) ⇌ UDP-N-acetylmuramoyl-L-alaninate(3-) + ATP + D-glutamate | intracellular | 6.3.2.9 | Psesu_0813 | -
MNXR55986_i: UDP-N-acetylmuramate:L-alanine ligase (ADP-forming) | H(+) + UDP-N-acetylmuramoyl-L-alaninate(3-) + ADP + phosphate ⇌ ATP + L-alanine zwitterion + UDP-N-acetyl-alpha-D-muramate | intracellular | 6.3.2.8 | Psesu_0640 | -
MNXR56251_i: UDP-N-acetylmuramate:NADP+ oxidoreductase | H(+) + NADH(2-) + UDP-N-acetyl-3-O-(1-carboxylatovinyl)-alpha-D-glucosamine ⇌ UDP-N-acetyl-alpha-D-muramate + NAD(+) | intracellular | 1.1.1.158 | Psesu_1238 | -
MNXR55988_i: UDP-N-acetylmuramate:NADP+ oxidoreductase | H(+) + UDP-N-acetyl-3-O-(1-carboxylatovinyl)-alpha-D-glucosamine + NADPH ⇌ NADP(+) + UDP-N-acetyl-alpha-D-muramate | intracellular | 1.1.1.158 | Psesu_1238 | -
MNXR56541_i: undecaprenyl-diphosphate phosphohydrolase | H2O + Undecaprenyl diphosphate ⇌ H(+) + ditrans,octacis-undecaprenyl phosphate + phosphate | intracellular | 3.6.1.27 | Psesu_0088 | -
MNXR59903_i: UDPMurAc(oyl-L-Ala-D-gamma-Glu-L-Lys-D-Ala-D-Ala):undecaprenyl-phosphate phospho-N-acetylmuramoyl-pentapeptide-transferase | undecaprenyldiphosphonato-N-acetylmuramoyl-L-alanyl-D-gamma-glutamyl-L-lysyl-D-alanyl-D-alanine + UMP(2-) ⇌ UDP-N-acetyl-alpha-D-muramoyl-L-alanyl-gamma-D-glutamyl-L-lysyl-D-alanyl-D-alanine + ditrans,octacis-undecaprenyl phosphate | intracellular | 2.7.8.13 | Psesu_0637 | -
MNXR36199_i: UDP-N-acetylmuramoyl-L-alanyl-gamma-D-glutamyl-meso-2,6-diaminopimeloyl-D-alanyl-D-alanine:undecaprenyl-phosphate phospho-N-acetylmuramoyl-pentapeptide-transferase | UDP-N-acetylmuramoyl-L-alanyl-D-glutamyl-6-carboxy-L-lysyl-D-alanyl-D-alanine + ditrans,octacis-undecaprenyl phosphate ⇌ N-acetylmuramoyl-L-alanyl-D-glutamyl-meso-2,6-diaminopimelyl-D-alanyl-D-alanine-diphosphoundecaprenol + UMP(2-) | intracellular | 2.7.8.13 | Psesu_0637 | -
MNXR55985_i: UDP-N-acetyl-D-glucosamine:undecaprenyl-diphospho-N-acetylmuramoyl-L-alanyl-gamma-D-glutamyl-meso-2,6-diaminopimeloyl-D-alanyl-D-alanine 4-beta-N-acetylglucosaminlytransferase | H(+) + N-acetylmuramoyl-L-alanyl-D-glutamyl-meso-2,6-diaminopimelyl-D-alanyl-D-alanine-diphosphoundecaprenyl-N-acetylglucosamine + UDP ⇌ N-acetylmuramoyl-L-alanyl-D-glutamyl-meso-2,6-diaminopimelyl-D-alanyl-D-alanine-diphosphoundecaprenol + UDP-N-acetyl-alpha-D-glucosamine(2-) | intracellular | 2.4.1.227 | Psesu_0639 | -
MNXR55980_i: Phosphoenolpyruvate:UDP-N-acetyl-D-glucosamine 1-carboxyvinyl-transferase | UDP-N-acetyl-alpha-D-glucosamine(2-) + phosphoenolpyruvate ⇌ UDP-N-acetyl-3-O-(1-carboxylatovinyl)-alpha-D-glucosamine + phosphate | intracellular | 2.5.1.7 | Psesu_1072 | -
MNXR55984_i: UDP-N-acetyl-D-glucosamine:N-acetyl-alpha-D-muramyl(oyl-L-Ala-gamma-D-Glu-L-Lys-D-Ala-D-Ala)-diphosphoundecaprenol 4-beta-N-acetylglucosaminlytransferase | H(+) + undecaprenyldiphosphonato-N-acetyl-(N-acetylglucosaminyl)muramoyl-L-alanyl-gamma-D-glutamyl-L-lysyl-D-alanyl-D-alanine + UDP ⇌ undecaprenyldiphosphonato-N-acetylmuramoyl-L-alanyl-D-gamma-glutamyl-L-lysyl-D-alanyl-D-alanine + UDP-N-acetyl-alpha-D-glucosamine(2-) | intracellular | 2.4.1.227 | Psesu_0639 | -